flavin biosynthesis I (bacteria and plants) in Alistipes putredinis DSM 17216
Subsystem of Generated by homology with MetaCyc database (JunGeng/Microbiota-D3), a genome-scale metabolic model of Alistipes putredinis DSM 17216. It holds 6 reactions and 5 genes.

1. GTP cyclohydrolase II, EC 3.5.4.25
   GTP + 3 H2O -> 2,5-diamino-6-(5-phospho-D-ribosylamino)pyrimidin-4(3H)-one + formate + diphosphate + 2 H+  (system)
   Genes: ALIPUT_RS07425 [WP_004329229.1]

2. 3,4-dihydroxy-2-butanone-4-phosphate synthase;3,4-dihydroxy-2-butanone 4-phosphate synthase;3,4 dihydroxy-2-butanone-4-phosphate synthase, EC 4.1.99.12
   D-ribulose 5-phosphate -> 1-deoxy-L-glycero-tetrulose 4-phosphate + formate + H+  (system)
   Genes: ALIPUT_RS07425 [WP_004329229.1] or ribB [WP_040293616.1]

3. 6,7-dimethyl-8-ribityllumazine synthase, EC 2.5.1.78
   5-amino-6-(D-ribitylamino)uracil + 1-deoxy-L-glycero-tetrulose 4-phosphate -> 6,7-dimethyl-8-(1-D-ribityl)lumazine + H+ + phosphate + 2 H2O  (system)
   Genes: ribH [WP_004328421.1]

4. riboflavine synthetase;riboflavin synthase;riboflaving synthase, EC 2.5.1.9
   2 6,7-dimethyl-8-(1-D-ribityl)lumazine + H+ -> 5-amino-6-(D-ribitylamino)uracil + riboflavin  (system)
   Genes: ALIPUT_RS00295 [WP_004327536.1]

5. riboflavin kinase, EC 2.7.1.26
   ATP + riboflavin -> ADP + FMN + H+  (system)
   Genes: ALIPUT_RS02245 [WP_004328015.1]

6. FAD synthetase;FMN adenylyltransferase, EC 2.7.7.2
   ATP + FMN + H+ -> FAD + diphosphate  (system)
   Genes: ALIPUT_RS02245 [WP_004328015.1]

Genes: ALIPUT_RS07425, ALIPUT_RS02245, ribB, ALIPUT_RS00295, ribH